Path2Models BMID000000142122: Selenocompound metabolism
Organism: Desulfurococcus fermentans DSM 16532
5 reactions and 3 genes.
The model assigns no subsystems; reactions are grouped by the KEGG pathway of their KEGG reaction, so a group may be only a fragment of its pathway. Arrows are two-way because the pipeline did not curate directions.

1. Hydrogen selenide:NADP+ oxidoreductase (MNXR15372_i), EC 1.8.1.2, 1.8.1.9
   2 H(+) + 3 H2O + 3 NADP(+) + hydrogen selenide <=> 5 H(+) + selenous acid + 3 NADPH  (intracellular)
   Genes: DESFE_RS06880 [Desfe_1363]

2. Selenomethionine:tRNAMet ligase (AMP-forming) (MNXR59708_i), EC 6.1.1.10
   diphosphate(3-) + AMP + Sem-tRNA(Met) <=> L-selenomethionine + ATP + tRNA(Met)  (intracellular)
   Genes: metG [Desfe_0577]

3. L-selenocysteine selenide-lyase (L-alanine-forming) (MNXR57189_i), EC 4.4.1.16
   H(+) + L-alanine zwitterion + an oxidized electron acceptor + hydrogen selenide <=> AH2 + L-selenocysteine zwitterion  (intracellular)
   Genes: DESFE_RS01615 [Desfe_0320]

4. Se-methyl-L-selenocysteine methaneselenol-lyase (deaminating; pyruvate-forming) (MNXR61123_i), EC 4.4.1.16
   H2O + Se-methyl-L-selenocysteine zwitterion <=> NH4(+) + pyruvate + methylselenol  (intracellular)
   Genes: DESFE_RS01615 [Desfe_0320]

5. methaneselenol:NADP+ oxidoreductase (MNXR61128_i), EC 1.8.1.9
   2 H2O + 2 NADP(+) + methylselenol <=> 2 H(+) + Methylselenic acid + 2 NADPH  (intracellular)
   Genes: DESFE_RS06880 [Desfe_1363]

Genes: DESFE_RS06880, metG, DESFE_RS01615